480.345 (emmamglass/PATHGENN): Transport
Organism: Moraxella catarrhalis
42 reactions.
The model file names no subsystems; reactions are grouped by the subsystem or pathway that their identifiers have in BiGG, VMH, KEGG or MetaCyc, so a group may be only a fragment of its pathway.

- 3 Phosphate [extracellular] + 14 H+ [extracellular] + 3 ADP [cytosol] <=> 3 H2O [cytosol] + 3 ATP [cytosol] + 11 H+ [cytosol]. Light_rxn_2, no gene assigned.
- D-Fructose [extracellular] + Phosphoenolpyruvate [cytosol] => Pyruvate [cytosol] + D-fructose-1-phosphate [cytosol]. D-fructose transport via PEP:Pyr PTS, no gene assigned.
- Oxaloacetate [extracellular] + H+ [extracellular] + 2 Na+ [extracellular] <=> CO2 [cytosol] + Pyruvate [cytosol] + 2 Na+ [cytosol]. Oxaloacetate Decarboxylase (na pump), no gene assigned.
- Thiamin [extracellular] <=> Thiamin [cytosol]. Thiamine transport via diffusion (extracellular to periplasm), no gene assigned.
- 2 L-Histidine [extracellular] + 2 H+ [extracellular] <=> 2 H+ [cytosol] + 2 L-Histidine [cytosol]. Cotransport of L-histidine and H+, no gene assigned.
- L-Tyrosine [extracellular] <=> L-Tyrosine [cytosol]. L-tyrosine transport via diffusion (extracellular to periplasm), no gene assigned.
- L-Valine [extracellular] <=> L-Valine [cytosol]. Trans-Rxnbwi-115362.Ce.Maizeexp.Val_Val, no gene assigned.
- H2O [extracellular] + ATP [cytosol] + Mg [extracellular] => ADP [cytosol] + Phosphate [cytosol] + H+ [cytosol] + Mg [cytosol]. Mg2+-Importing Atpase (EC 3.6.3.2, 7.2.2.m), no gene assigned.
- L-Threonine [extracellular] + H2O [extracellular] + ATP [cytosol] => ADP [cytosol] + Phosphate [cytosol] + H+ [cytosol] + L-Threonine [cytosol]. Atp Phosphohydrolase (Polar-Amino-Acid-Importing) (EC 3.6.3.21), no gene assigned.
- L-Threonine [extracellular] <=> L-Threonine [cytosol]. L-threonine transport via diffusion (extracellular to periplasm), no gene assigned.
- Co2+ [extracellular] + H2O [extracellular] + ATP [cytosol] <=> ADP [cytosol] + Phosphate [cytosol] + H+ [cytosol] + Co2+ [cytosol]. Rxnbwi-115367.Ce, no gene assigned.
- Deoxycytidine [extracellular] <=> Deoxycytidine [cytosol]. deoxycytidine transport via diffusion (extracellular to periplasm), no gene assigned.
- Pyridoxol [extracellular] <=> Pyridoxol [cytosol]. Vitamin B6 Transport (Plasma Membrane), no gene assigned.
- L-Proline [extracellular] + H2O [extracellular] + ATP [cytosol] => ADP [cytosol] + Phosphate [cytosol] + H+ [cytosol] + L-Proline [cytosol]. Nonpolar-Amino-Acid-Transporting Atpase (EC 3.6.3.22), no gene assigned.
- 2 L-Cysteine [extracellular] + 2 H+ [extracellular] <=> 2 H+ [cytosol] + 2 L-Cysteine [cytosol]. Cotransport of L-cysteine and H+, no gene assigned.
- 2 L-Leucine [extracellular] + 2 H+ [extracellular] <=> 2 H+ [cytosol] + 2 L-Leucine [cytosol]. Cotransport of L-leucine and H+, no gene assigned.
- Riboflavin [extracellular] <=> Riboflavin [cytosol]. Riboflavin permease, no gene assigned.
- 2 Cl- [extracellular] + H+ [extracellular] <=> H+ [cytosol] + 2 Cl- [cytosol]. Chloride/Proton Antiport, no gene assigned.
- Folate [extracellular] <=> Folate [cytosol]. Folate Transport (Plasma Membrane), no gene assigned.
- H2O [extracellular] + ATP [cytosol] + Ca2+ [extracellular] <=> Ca2+ [cytosol] + ADP [cytosol] + Phosphate [cytosol] + H+ [cytosol]. calcium efflux  via ABC system (EC 3.6.3.-, 3.6.3.8, 7.2.2.h), no gene assigned.
- BIOT [extracellular] <=> BIOT [cytosol]. TRANS-RXN0-240.cp, no gene assigned.
- Mn2+ [extracellular] <=> Mn2+ [cytosol]. manganese transport in via permease (no H+), no gene assigned.
- Phosphoenolpyruvate [cytosol] + D-Fructose [extracellular] => Pyruvate [cytosol] + D-fructose-6-phosphate [cytosol]. Fructose transport via PEP:Pyr PTS (f6p generating) (periplasm), no gene assigned.
- Ubiquinol-8 [extracellular] + Trithionate [extracellular] <=> Sulfite [cytosol] + H2S2O3 [cytosol] + Ubiquinone-8 [cytosol]. Trithionate Reductase, no gene assigned.
- H+ [extracellular] + Nitrite [extracellular] + 3 Ubiquinol-8 [extracellular] => 2 H2O [cytosol] + NH3 [cytosol] + 3 Ubiquinone-8 [cytosol]. nitrite Reductase (Ubiquinole-8, periplasm), no gene assigned.
- L-Tryptophan [extracellular] <=> L-Tryptophan [cytosol]. tryptophan uptake, no gene assigned.
- 2 L-Phenylalanine [extracellular] + 2 H+ [extracellular] <=> 2 L-Phenylalanine [cytosol] + 2 H+ [cytosol]. Cotransport of L-phenylalanine and H+, no gene assigned.
- 2 L-Methionine [extracellular] + 2 H+ [extracellular] <=> 2 L-Methionine [cytosol] + 2 H+ [cytosol]. Cotransport of L-methionine and H+, no gene assigned.
- 2 NADPH [cytosol] + O2 [cytosol] + 14 H+ [cytosol] => 2 H2O [extracellular] + 2 NADP [cytosol] + 12 H+ [extracellular]. Light_rxn_1, no gene assigned.
- Inosine [extracellular] <=> Inosine [cytosol]. inosine transport via diffusion (extracellular to periplasm), no gene assigned.
- Nicotinamide [extracellular] <=> Nicotinamide [cytosol]. Nicotinamide Transport, no gene assigned.
- PAN [extracellular] <=> PAN [cytosol]. Pantothenate transport via diffusion (extracellular to periplasm), no gene assigned.
- Oxaloacetate [extracellular] + H+ [extracellular] + Citrate [extracellular] <=> Oxaloacetate [cytosol] + H+ [cytosol] + Citrate [cytosol]. JM_Cre_733, no gene assigned.
- D-Glucose [extracellular] + Phosphoenolpyruvate [cytosol] => Pyruvate [cytosol] + D-glucose-6-phosphate [cytosol]. D-glucose transport via PEP:Pyr PTS (periplasm), no gene assigned.
- L-Lysine [extracellular] + H+ [extracellular] <=> L-Lysine [cytosol] + H+ [cytosol]. L-Lysine Transport Out Via Proton Antiport Reversible, no gene assigned.
- L-Asparagine [extracellular] <=> L-Asparagine [cytosol]. Trans-Rxnbwi-115362.Ce.Maizeexp.Asn_Asn, no gene assigned.
- L-Glutamate [extracellular] + L-Aspartate [extracellular] <=> L-Glutamate [cytosol] + L-Aspartate [cytosol]. aspartate-glutamate peroxisomal shuttle, no gene assigned.
- 2 L-Serine [extracellular] + 2 H+ [extracellular] <=> 2 L-Serine [cytosol] + 2 H+ [cytosol]. Cotransport of L-serine and H+, no gene assigned.
- H+ [extracellular] + L-Isoleucine [extracellular] <=> H+ [cytosol] + L-Isoleucine [cytosol]. Trans-Rxnbwi-115637.Ce.Maizeexp.Ile_Ile, no gene assigned.
- L-Arginine [extracellular] + L-Glutamine [extracellular] <=> L-Arginine [cytosol] + L-Glutamine [cytosol]. sodium independent glutamine/arginine exchange, no gene assigned.
- 2 Glycine [extracellular] + 2 H+ [extracellular] <=> 2 Glycine [cytosol] + 2 H+ [cytosol]. Cotransport of L-glycine and H+, no gene assigned.
- 2 L-Alanine [extracellular] + 2 H+ [extracellular] <=> 2 L-Alanine [cytosol] + 2 H+ [cytosol]. Cotransport of L-alanine and H+, no gene assigned.